KB1 (AGStecher/OMM12-Resource): coenzyme A biosynthesis I (prokaryotic)
Organism: Enterococcus faecalis
5 reactions and 3 genes.

reaction | equation | compartment | EC | gene rule | PMID
rxn09177_c0: (R)-4'-Phosphopantothenate:L-cysteine ligase | CTP + L-Cysteine + 4-phosphopantothenate → PPi + 2 H+ + CMP + (R)-4'-Phosphopantothenoyl-L-cysteine | cytosol | 6.3.2.5 | - | -
rxn02341_c0: N-[(R)-4'-Phosphopantothenoyl]-L-cysteine carboxy-lyase | H+ + (R)-4'-Phosphopantothenoyl-L-cysteine → CO2 + Phosphopantetheine | cytosol | 4.1.1.36 | QQR12855_1 | -
rxn02175_c0: ATP:pantetheine-4'-phosphate adenylyltransferase | ATP + Phosphopantetheine ⇌ PPi + Dephospho-CoA | cytosol | 2.7.7.3 | QQR12713_1 | -
rxn00100_c0: ATP:dephospho-CoA 3'-phosphotransferase | ATP + Dephospho-CoA → H+ + ADP + CoA | cytosol | 2.7.1.24 | QQR11597_1 | -
rxn12512_c0: (R)-4'-Phosphopantothenate:L-cysteine ligase | ATP + L-Cysteine + 4-phosphopantothenate → PPi + 2 H+ + AMP + (R)-4'-Phosphopantothenoyl-L-cysteine | cytosol | 6.3.2.5 | - | -